A KEGG organism pathway
Organism: Agrobacterium rubi (Prokaryotes > Bacteria > Alphaproteobacteria > Agrobacterium) (part 1 of 2)
The steps and any description are KEGG's general ones. This genome's genes are matched to them by orthology.

## Reaction sequence 1 (genes listed for only part of it)
Step 1: GTP => Formamidopyrimidine nucleoside triphosphate. GTP + H2O <=> Formamidopyrimidine nucleoside triphosphate (R00428, EC 3.5.4.16). Catalysed by GTP cyclohydrolase IA: folE (G6M88_02060).
Step 2: Formamidopyrimidine nucleoside triphosphate => 2,5-Diaminopyrimidine nucleoside triphosphate. Formamidopyrimidine nucleoside triphosphate + H2O <=> 2,5-Diaminopyrimidine nucleoside triphosphate + Formate (R05046, EC 3.5.4.16). Catalysed by GTP cyclohydrolase IA: folE.
Step 3: 2,5-Diaminopyrimidine nucleoside triphosphate <=> 2,5-Diamino-6-(5'-triphosphoryl-3',4'-trihydroxy-2'-oxopentyl)-amino-4-oxopyrimidine (R05048, EC 3.5.4.16). Catalysed by GTP cyclohydrolase IA: folE.
Step 4: 2,5-Diamino-6-(5'-triphosphoryl-3',4'-trihydroxy-2'-oxopentyl)-amino-4-oxopyrimidine => 7,8-Dihydroneopterin 3'-triphosphate. 7,8-Dihydroneopterin 3'-triphosphate + H2O <=> 2,5-Diamino-6-(5'-triphosphoryl-3',4'-trihydroxy-2'-oxopentyl)-amino-4-oxopyrimidine (R04639, EC 3.5.4.16). Catalysed by GTP cyclohydrolase IA: folE.
Step 5: 7,8-Dihydroneopterin 3'-triphosphate => Dihydroneopterin phosphate. 7,8-Dihydroneopterin 3'-triphosphate + H2O <=> Dihydroneopterin phosphate + Diphosphate (R04638, EC 3.6.1.67). Catalysed by dihydroneopterin triphosphate diphosphatase: G6M88_04045, G6M88_24905.
Step 6: Dihydroneopterin phosphate => 7,8-Dihydroneopterin. Reaction R04621. No gene is listed for this step.
- Alternative to steps 5-6: 7,8-Dihydroneopterin 3'-triphosphate => 7,8-Dihydroneopterin. 7,8-Dihydroneopterin 3'-triphosphate + 3 H2O <=> 7,8-Dihydroneopterin + 3 Orthophosphate (R04620, EC 3.1.3.1). Catalysed by alkaline phosphatase: G6M88_07975.
Step 7: 7,8-Dihydroneopterin => 6-(Hydroxymethyl)-7,8-dihydropterin. 7,8-Dihydroneopterin <=> Glycolaldehyde + 6-(Hydroxymethyl)-7,8-dihydropterin (R03504, EC 4.1.2.25). Catalysed by 7,8-dihydroneopterin aldolase/epimerase/oxygenase: folB (G6M88_01140).
Step 8: 6-(Hydroxymethyl)-7,8-dihydropterin => 6-Hydroxymethyl-7,8-dihydropterin diphosphate. ATP + 6-(Hydroxymethyl)-7,8-dihydropterin <=> AMP + 6-Hydroxymethyl-7,8-dihydropterin diphosphate (R03503, EC 2.7.6.3). Catalysed by 2-amino-4-hydroxy-6-hydroxymethyldihydropteridine diphosphokinase: folK (G6M88_01135).
Step 9: From the product of step 7: 6-(Hydroxymethyl)-7,8-dihydropterin => Dihydropteroate. 6-(Hydroxymethyl)-7,8-dihydropterin + 4-Aminobenzoate <=> Dihydropteroate + H2O (R03066, EC 2.5.1.15). Catalysed by dihydropteroate synthase: folP (G6M88_01145).
Step 10: From the product of step 8: 6-Hydroxymethyl-7,8-dihydropterin diphosphate => Dihydropteroate. 6-Hydroxymethyl-7,8-dihydropterin diphosphate + 4-Aminobenzoate <=> Diphosphate + Dihydropteroate (R03067, EC 2.5.1.15). Catalysed by dihydropteroate synthase: folP.
Step 11: Dihydropteroate => Dihydrofolate. ATP + Dihydropteroate + L-Glutamate <=> ADP + Orthophosphate + Dihydrofolate (R02237, EC 6.3.2.12, 6.3.2.17). Catalysed by dihydrofolate synthase / folylpolyglutamate synthase: G6M88_07640.
Step 12: Dihydrofolate <=> Tetrahydrofolate. Tetrahydrofolate + NAD+ <=> Dihydrofolate + NADH + H+ (R00936, EC 1.5.1.3). Catalysed by dihydrofolate reductase: G6M88_02810. Alternatively: Tetrahydrofolate + NADP+ <=> Dihydrofolate + NADPH + H+ (R00939, EC 1.5.1.3). Catalysed by dihydrofolate reductase: G6M88_02810.

## Reaction sequence 2
Step 1: L-Glutamine => Carbamoyl phosphate. 2 ATP + L-Glutamine + HCO3- + H2O <=> 2 ADP + Orthophosphate + L-Glutamate + Carbamoyl phosphate (R00575, EC 6.3.5.5). Catalysed by carbamoyl-phosphate synthase large subunit: carB (G6M88_03440); carbamoyl-phosphate synthase small subunit: carA (G6M88_03395).
Step 2: Carbamoyl phosphate => N-Carbamoyl-L-aspartate. Carbamoyl phosphate + L-Aspartate <=> Orthophosphate + N-Carbamoyl-L-aspartate (R01397, EC 2.1.3.2). Catalysed by aspartate carbamoyltransferase catalytic subunit: G6M88_14025; aspartate carbamoyltransferase regulatory subunit: G6M88_25645.
Step 3: N-Carbamoyl-L-aspartate => (S)-Dihydroorotate. (S)-Dihydroorotate + H2O <=> N-Carbamoyl-L-aspartate (R01993, EC 3.5.2.3). Catalysed by dihydroorotase: pyrC (G6M88_09300), G6M88_14020, G6M88_21265.
Step 4: (S)-Dihydroorotate => Orotate. (S)-Dihydroorotate + Quinone <=> Orotate + Hydroquinone (R01868, EC 1.3.5.2). Catalysed by dihydroorotate dehydrogenase: G6M88_09625.
Step 5: Orotate + 5-Phospho-alpha-D-ribose 1-diphosphate => Orotidine 5'-phosphate. Orotidine 5'-phosphate + Diphosphate <=> Orotate + 5-Phospho-alpha-D-ribose 1-diphosphate (R01870, EC 2.4.2.10). Catalysed by orotate phosphoribosyltransferase: G6M88_09305.
Step 6: Orotidine 5'-phosphate => UMP. Orotidine 5'-phosphate <=> UMP + CO2 (R00965, EC 4.1.1.23). Catalysed by orotidine-5'-phosphate decarboxylase: pyrF (G6M88_09130).

## Reaction sequence 3
Step 1: UMP <=> UDP. ATP + UMP <=> ADP + UDP (R00158, EC 2.7.4.22). Catalysed by uridylate kinase: G6M88_00260.
Step 2: UDP <=> UTP. ATP + UDP <=> ADP + UTP (R00156, EC 2.7.4.6). Catalysed by nucleoside-diphosphate kinase: ndk (G6M88_12915).
Step 3: UTP => CTP. ATP + UTP + Ammonia <=> ADP + Orthophosphate + CTP (R00571, EC 6.3.4.2). Catalysed by CTP synthase: G6M88_00085. Alternatively: ATP + UTP + L-Glutamine + H2O <=> ADP + Orthophosphate + CTP + L-Glutamate (R00573, EC 6.3.4.2). Catalysed by CTP synthase: G6M88_00085.
Step 4: CTP <=> CDP. ATP + CDP <=> ADP + CTP (R00570, EC 2.7.4.6). Catalysed by nucleoside-diphosphate kinase: ndk.

## Reaction sequence 4
Step 1: Pantothenate => D-4'-Phosphopantothenate. ATP + Pantothenate <=> ADP + D-4'-Phosphopantothenate (R03018, EC 2.7.1.33). Catalysed by type I pantothenate kinase: G6M88_07715.
Step 2: D-4'-Phosphopantothenate => (R)-4'-Phosphopantothenoyl-L-cysteine. CTP + D-4'-Phosphopantothenate + L-Cysteine <=> CMP + Diphosphate + (R)-4'-Phosphopantothenoyl-L-cysteine (R04231, EC 6.3.2.5). Catalysed by phosphopantothenoylcysteine decarboxylase / phosphopantothenate---cysteine ligase: coaBC (G6M88_08170).
Step 3: (R)-4'-Phosphopantothenoyl-L-cysteine => Pantetheine 4'-phosphate. (R)-4'-Phosphopantothenoyl-L-cysteine <=> Pantetheine 4'-phosphate + CO2 (R03269, EC 4.1.1.36). Catalysed by phosphopantothenoylcysteine decarboxylase / phosphopantothenate---cysteine ligase: coaBC.
Step 4: Pantetheine 4'-phosphate => Dephospho-CoA. ATP + Pantetheine 4'-phosphate <=> Diphosphate + Dephospho-CoA (R03035, EC 2.7.7.3). Catalysed by pantetheine-phosphate adenylyltransferase: coaD (G6M88_00135).
Step 5: Dephospho-CoA => CoA. ATP + Dephospho-CoA <=> ADP + CoA (R00130, EC 2.7.1.24). Catalysed by dephospho-CoA kinase: G6M88_07555.

## Reaction sequence 5
Step 1: GTP => (8S)-3',8-Cyclo-7,8-dihydroguanosine 5'-triphosphate. GTP + S-Adenosyl-L-methionine + Reduced acceptor <=> (8S)-3',8-Cyclo-7,8-dihydroguanosine 5'-triphosphate + 5'-Deoxyadenosine + L-Methionine + Acceptor (R09394, EC 4.1.99.22). Catalysed by GTP 3',8-cyclase: moaA (G6M88_14320).
Step 2: (8S)-3',8-Cyclo-7,8-dihydroguanosine 5'-triphosphate => Precursor Z. (8S)-3',8-Cyclo-7,8-dihydroguanosine 5'-triphosphate + H2O <=> Precursor Z + Diphosphate (R11372, EC 4.6.1.17). Catalysed by cyclic pyranopterin monophosphate synthase: moaC (G6M88_00110).
Step 3: Precursor Z => Molybdopterin. Precursor Z + 2 Thiocarboxy-[sulfur-carrier protein] <=> Molybdopterin + 2 Sulfur-carrier protein (R09395, EC 2.8.1.12). Catalysed by molybdopterin synthase catalytic subunit: G6M88_12935.
Step 4: Molybdopterin => Adenylated molybdopterin. ATP + Molybdopterin <=> Diphosphate + Adenylated molybdopterin (R09726, EC 2.7.7.75). Catalysed by molybdopterin adenylyltransferase: moaB (G6M88_10670).
Step 5: Adenylated molybdopterin => Molybdoenzyme molybdenum cofactor. Adenylated molybdopterin + Molybdate <=> Molybdoenzyme molybdenum cofactor + AMP + H2O (R09735, EC 2.10.1.1). Catalysed by molybdopterin molybdotransferase: G6M88_00105.

## Reaction sequence 6
Step 1: IMP => N6-(1,2-Dicarboxyethyl)-AMP. GTP + IMP + L-Aspartate <=> GDP + Orthophosphate + N6-(1,2-Dicarboxyethyl)-AMP (R01135, EC 6.3.4.4). Catalysed by adenylosuccinate synthase: G6M88_04625, G6M88_23920.
Step 2: N6-(1,2-Dicarboxyethyl)-AMP => AMP. N6-(1,2-Dicarboxyethyl)-AMP <=> Fumarate + AMP (R01083, EC 4.3.2.2). Catalysed by adenylosuccinate lyase: G6M88_01625.
Step 3: AMP => ADP. ATP + AMP <=> 2 ADP (R00127, EC 2.7.4.3). Catalysed by adenylate kinase: G6M88_13380.
Step 4: ADP => ATP. ATP + NDP <=> ADP + Nucleoside triphosphate (R00331, EC 2.7.4.6). Catalysed by nucleoside-diphosphate kinase: ndk.

## Reaction sequence 7
Step 1: Octanoyl-[acp] => [Lipoyl-carrier protein E2]-N6-octanoyl-L-lysine. Octanoyl-[acp] + Lipoyl-carrier protein E2 <=> [Lipoyl-carrier protein E2]-N6-octanoyl-L-lysine + Acyl-carrier protein (R12427, EC 2.3.1.181). Catalysed by lipoyl(octanoyl) transferase: lipB (G6M88_01695).
Step 2: [Lipoyl-carrier protein E2]-N6-octanoyl-L-lysine => Enzyme N6-(dihydrolipoyl)lysine. [Lipoyl-carrier protein E2]-N6-octanoyl-L-lysine + [Fe-S] cluster scaffold protein carrying a [4Fe-4S]2+ cluster + 2 S-Adenosyl-L-methionine + 2 Reduced [2Fe-2S] ferredoxin + 8 H+ <=> Enzyme N6-(dihydrolipoyl)lysine + [Fe-S] cluster scaffold protein + 2 Hydrogen sulfide + 4 Fe2+ + 2 L-Methionine + 2 5'-Deoxyadenosine + 2 Oxidized [2Fe-2S] ferredoxin (R12423, EC 2.8.1.8). Catalysed by lipoyl synthase: lipA (G6M88_00905).
Step 3: From the substrate of step 1: Octanoyl-[acp] => [Glycine cleavage system H]-N6-octanoyl-L-lysine. Octanoyl-[acp] + Glycine cleavage system H <=> [Glycine cleavage system H]-N6-octanoyl-L-lysine + Acyl-carrier protein (R12428, EC 2.3.1.181). Catalysed by lipoyl(octanoyl) transferase: lipB.
Step 4: [Glycine cleavage system H]-N6-octanoyl-L-lysine => Dihydrolipoylprotein. [Glycine cleavage system H]-N6-octanoyl-L-lysine + [Fe-S] cluster scaffold protein carrying a [4Fe-4S]2+ cluster + 2 S-Adenosyl-L-methionine + 2 Reduced [2Fe-2S] ferredoxin + 8 H+ <=> Dihydrolipoylprotein + [Fe-S] cluster scaffold protein + 2 Hydrogen sulfide + 4 Fe2+ + 2 L-Methionine + 2 5'-Deoxyadenosine + 2 Oxidized [2Fe-2S] ferredoxin (R12424, EC 2.8.1.8). Catalysed by lipoyl synthase: lipA.

## Reaction sequence 8
Step 1: L-Glutamate => gamma-L-Glutamyl-L-cysteine. ATP + L-Glutamate + L-Cysteine <=> ADP + Orthophosphate + gamma-L-Glutamyl-L-cysteine (R00894, EC 6.3.2.2). Catalysed by glutamate---cysteine ligase: G6M88_10335.
Step 2: gamma-L-Glutamyl-L-cysteine => Glutathione. ATP + gamma-L-Glutamyl-L-cysteine + Glycine <=> ADP + Orthophosphate + Glutathione (R00497, EC 6.3.2.3). Catalysed by glutathione synthase: gshB (G6M88_09190).

## Reaction sequence 9 (genes listed for only part of it)
Step 1: Uroporphyrinogen III => Precorrin 2. 2 S-Adenosyl-L-methionine + Uroporphyrinogen III <=> 2 S-Adenosyl-L-homocysteine + Precorrin 2 (R03194, EC 2.1.1.107). Catalysed by uroporphyrin-III C-methyltransferase / precorrin-2 dehydrogenase / sirohydrochlorin ferrochelatase: cobA (G6M88_00810).
Step 2: Precorrin 2 => Sirohydrochlorin. Precorrin 2 + NAD+ <=> Sirohydrochlorin + NADH + H+ (R03947, EC 1.3.1.76). Catalysed by uroporphyrin-III C-methyltransferase / precorrin-2 dehydrogenase / sirohydrochlorin ferrochelatase: cobA.
Step 3: Sirohydrochlorin => Cobalt-sirohydrochlorin. Reaction R05807. No gene is listed for this step.
Step 4: Cobalt-sirohydrochlorin => Cobalt-factor III. Cobalt-sirohydrochlorin + S-Adenosyl-L-methionine <=> Cobalt-factor III + S-Adenosyl-L-homocysteine (R05808, EC 2.1.1.151). Catalysed by precorrin-2/cobalt-factor-2 C20-methyltransferase: G6M88_07420.
Step 5: Cobalt-factor III => Cobalt-precorrin 4. S-Adenosyl-L-methionine + Cobalt-factor III + Reduced acceptor <=> S-Adenosyl-L-homocysteine + Cobalt-precorrin 4 + Acceptor (R11580, EC 2.1.1.272). Catalysed by precorrin-3B C17-methyltransferase / cobalt-factor III methyltransferase: G6M88_07415.
Step 6: Cobalt-precorrin 4 => Cobalt-precorrin 5A. Cobalt-precorrin 4 + S-Adenosyl-L-methionine <=> Cobalt-precorrin 5A + S-Adenosyl-L-homocysteine (R05810, EC 2.1.1.271). Catalysed by precorrin-4/cobalt-precorrin-4 C11-methyltransferase: cobM (G6M88_07395).
Step 7: Cobalt-precorrin 5A => Cobalt-precorrin 5B. Cobalt-precorrin 5A + H2O <=> Cobalt-precorrin 5B + Acetaldehyde (R07772, EC 3.7.1.12). Catalysed by cobalt-precorrin 5A hydrolase: G6M88_07400.
Step 8: Cobalt-precorrin 5B => Cobalt-precorrin 6. Cobalt-precorrin 5B + S-Adenosyl-L-methionine <=> Cobalt-precorrin 6 + S-Adenosyl-L-homocysteine (R07773, EC 2.1.1.195). Catalysed by cobalt-precorrin-5B (C1)-methyltransferase: G6M88_07390.
Step 9: Cobalt-precorrin 6 => Cobalt-dihydro-precorrin 6. Cobalt-precorrin 6 + NADH + H+ <=> Cobalt-dihydro-precorrin 6 + NAD+ (R05812, EC 1.3.1.106). Catalysed by precorrin-6A/cobalt-precorrin-6A reductase: G6M88_07410.
Step 10: Cobalt-dihydro-precorrin 6 => Cobalt-precorrin 7. Cobalt-dihydro-precorrin 6 + S-Adenosyl-L-methionine <=> Cobalt-precorrin 7 + S-Adenosyl-L-homocysteine + CO2 (R07774, EC 2.1.1.196). Catalysed by precorrin-6B C5,15-methyltransferase / cobalt-precorrin-6B C5,C15-methyltransferase: G6M88_07405.
Step 11: Cobalt-precorrin 7 => Cobalt-precorrin 8. Cobalt-precorrin 7 + S-Adenosyl-L-methionine <=> Cobalt-precorrin 8 + S-Adenosyl-L-homocysteine (R07775, EC 2.1.1.289). Catalysed by precorrin-6B C5,15-methyltransferase / cobalt-precorrin-6B C5,C15-methyltransferase: G6M88_07405.
Step 12: Cobalt-precorrin 8 <=> Cobyrinate (R05814, EC 5.4.99.60). Catalysed by precorrin-8X/cobalt-precorrin-8 methylmutase: G6M88_07425.
Step 13: Cobyrinate => Cob(II)yrinate a,c diamide. Cobyrinate + 2 L-Glutamine + 2 ATP + 2 H2O <=> Cob(II)yrinate a,c diamide + 2 L-Glutamate + 2 ADP + 2 Orthophosphate (R05815, EC 6.3.5.11). Catalysed by cobyrinic acid a,c-diamide synthase: G6M88_07385.

## Reaction sequence 10 (genes listed for only part of it)
Step 1: Uroporphyrinogen III => Precorrin 2. Reaction R03194 (cobA), as in step 1 of reaction sequence 9.
Step 2: Precorrin 2 => Precorrin 3A. S-Adenosyl-L-methionine + Precorrin 2 <=> S-Adenosyl-L-homocysteine + Precorrin 3A + H+ (R03948, EC 2.1.1.130). Catalysed by precorrin-2/cobalt-factor-2 C20-methyltransferase: G6M88_07420.
Step 3: Precorrin 3A => Precorrin 3B. Precorrin 3A + Oxygen + NADH + H+ <=> Precorrin 3B + NAD+ + H2O (R05217, EC 1.14.13.83). Catalysed by precorrin-3B synthase: cobG (G6M88_07430).
Step 4: Precorrin 3B => Precorrin 4. S-Adenosyl-L-methionine + Precorrin 3B <=> S-Adenosyl-L-homocysteine + Precorrin 4 (R05180, EC 2.1.1.131). Catalysed by precorrin-3B C17-methyltransferase / cobalt-factor III methyltransferase: G6M88_07415.
Step 5: Precorrin 4 => Precorrin 5. S-Adenosyl-L-methionine + Precorrin 4 <=> S-Adenosyl-L-homocysteine + Precorrin 5 (R05181, EC 2.1.1.133). Catalysed by precorrin-4/cobalt-precorrin-4 C11-methyltransferase: cobM.
Step 6: Precorrin 5 => Precorrin 6X. Reaction R05219. No gene is listed for this step.
Step 7: Precorrin 6X => Precorrin 6Y. Precorrin 6Y + NADP+ <=> Precorrin 6X + NADPH + H+ (R05150, EC 1.3.1.54). Catalysed by precorrin-6A/cobalt-precorrin-6A reductase: G6M88_07410.
Step 8: Precorrin 6Y => Precorrin 8X. 2 S-Adenosyl-L-methionine + Precorrin 6Y <=> 2 S-Adenosyl-L-homocysteine + Precorrin 8X + CO2 (R05149, EC 2.1.1.132). Catalysed by precorrin-6B C5,15-methyltransferase / cobalt-precorrin-6B C5,C15-methyltransferase: G6M88_07405.
Step 9: Precorrin 8X <=> Hydrogenobyrinate (R05177, EC 5.4.99.61). Catalysed by precorrin-8X/cobalt-precorrin-8 methylmutase: G6M88_07425.
Step 10: Hydrogenobyrinate => Hydrogenobyrinate a,c diamide. Hydrogenobyrinate + 2 L-Glutamine + 2 ATP + 2 H2O <=> Hydrogenobyrinate a,c diamide + 2 Orthophosphate + 2 L-Glutamate + 2 ADP (R05224, EC 6.3.5.9). Catalysed by cobyrinic acid a,c-diamide synthase: G6M88_07385.
Step 11: Hydrogenobyrinate a,c diamide => Cob(II)yrinate a,c diamide. Hydrogenobyrinate a,c diamide + Cobalt ion + ATP + H2O <=> Cob(II)yrinate a,c diamide + Orthophosphate + ADP + H+ (R05227, EC 6.6.1.2). Catalysed by cobaltochelatase CobN: cobN (G6M88_07435); cobaltochelatase CobS: cobS (G6M88_21350); cobaltochelatase CobT: cobT (G6M88_21355).

## Reaction sequence 11 (genes listed for only part of it)
Step 1: L-Glutamate => L-Glutamyl-tRNA(Glu). tRNA(Glu) + L-Glutamate + ATP <=> L-Glutamyl-tRNA(Glu) + Diphosphate + AMP (R05578, EC 6.1.1.17). Catalysed by glutamyl-tRNA synthetase: G6M88_05770.
Step 2: L-Glutamyl-tRNA(Glu) => (S)-4-Amino-5-oxopentanoate. Reaction R04109. No gene is listed for this step.
Step 3: (S)-4-Amino-5-oxopentanoate => 5-Aminolevulinate. 5-Aminolevulinate <=> (S)-4-Amino-5-oxopentanoate (R02272, EC 5.4.3.8). Catalysed by glutamate-1-semialdehyde 2,1-aminomutase: G6M88_17965, G6M88_24235.
Step 4: 5-Aminolevulinate => Porphobilinogen. 2 5-Aminolevulinate <=> Porphobilinogen + 2 H2O (R00036, EC 4.2.1.24). Catalysed by porphobilinogen synthase: hemB (G6M88_02615).
Step 5: Porphobilinogen => Hydroxymethylbilane. 4 Porphobilinogen + H2O <=> Hydroxymethylbilane + 4 Ammonia (R00084, EC 2.5.1.61). Catalysed by hydroxymethylbilane synthase: hemC (G6M88_06710).
Step 6: Hydroxymethylbilane => Uroporphyrinogen III. Hydroxymethylbilane <=> Uroporphyrinogen III + H2O (R03165, EC 4.2.1.75). Catalysed by uroporphyrinogen-III synthase: G6M88_06715.
Step 7: Uroporphyrinogen III => Coproporphyrinogen III. Uroporphyrinogen III <=> Coproporphyrinogen III + 4 CO2 (R03197, EC 4.1.1.37). Catalysed by uroporphyrinogen decarboxylase: G6M88_07535.
Step 8: Coproporphyrinogen III => Protoporphyrinogen IX. Coproporphyrinogen III + Oxygen <=> Protoporphyrinogen IX + 2 CO2 + 2 H2O (R03220, EC 1.3.3.3). Catalysed by coproporphyrinogen III oxidase: hemF (G6M88_03780).
Step 9: Protoporphyrinogen IX => Protoporphyrin. Protoporphyrinogen IX + 3 Acceptor <=> Protoporphyrin + 3 Reduced acceptor (R12605, EC 1.3.99.-). Catalysed by protoporphyrinogen IX oxidase: hemJ (G6M88_07530), G6M88_15615.
Step 10: Protoporphyrin => Heme. Protoporphyrin + Fe2+ <=> Heme + 2 H+ (R00310, EC 4.98.1.1). Catalysed by protoporphyrin/coproporphyrin ferrochelatase: G6M88_05335.

## Reaction sequence 12 (genes listed for only part of it)
Step 1: Cob(II)yrinate a,c diamide => Adenosyl cobyrinate a,c diamide. 2 ATP + 2 Cob(II)yrinate a,c diamide + [Reduced NADPH---hemoprotein reductase] <=> 2 Triphosphate + 2 Adenosyl cobyrinate a,c diamide + [Oxidized NADPH---hemoprotein reductase] (R12184, EC 2.5.1.17). Catalysed by cob(I)alamin adenosyltransferase: G6M88_18090; cob(I)alamin adenosyltransferase: cobO (G6M88_07450).
Step 2: Adenosyl cobyrinate a,c diamide => Adenosyl cobyrinate hexaamide. Adenosyl cobyrinate a,c diamide + 4 L-Glutamine + 4 ATP + 4 H2O <=> Adenosyl cobyrinate hexaamide + 4 L-Glutamate + 4 Orthophosphate + 4 ADP (R05225, EC 6.3.5.10). Catalysed by adenosylcobyric acid synthase: G6M88_07455.
Step 3: Adenosyl cobyrinate hexaamide => Adenosyl cobinamide. ATP + Adenosyl cobyrinate hexaamide + (R)-1-Aminopropan-2-ol <=> ADP + Orthophosphate + Adenosyl cobinamide (R07302, EC 6.3.1.10). Catalysed by cobalamin biosynthesis protein CobC: G6M88_07465; adenosylcobinamide-phosphate synthase: cobD (G6M88_07460).
Step 4: Adenosyl cobinamide => Adenosyl cobinamide phosphate. Adenosyl cobinamide + ATP <=> Adenosyl cobinamide phosphate + ADP (R05221, EC 2.7.1.156). Catalysed by adenosylcobinamide kinase / adenosylcobinamide-phosphate guanylyltransferase: cobU (G6M88_00965). Alternatively: Adenosyl cobinamide + GTP <=> Adenosyl cobinamide phosphate + GDP (R06558, EC 2.7.1.156). Catalysed by adenosylcobinamide kinase / adenosylcobinamide-phosphate guanylyltransferase: cobU.
- Alternative to steps 3-4: Adenosyl cobyrinate hexaamide => Adenosyl cobinamide phosphate. Adenosyl cobyrinate hexaamide + D-1-Aminopropan-2-ol O-phosphate + ATP <=> Adenosyl cobinamide phosphate + ADP + Orthophosphate (R06529, EC 6.3.1.10). Catalysed by cobalamin biosynthesis protein CobC: G6M88_07465; adenosylcobinamide-phosphate synthase: cobD.
Step 5: Adenosyl cobinamide phosphate => Adenosine-GDP-cobinamide. Adenosyl cobinamide phosphate + GTP <=> Adenosine-GDP-cobinamide + Diphosphate (R05222, EC 2.7.7.62). Catalysed by adenosylcobinamide kinase / adenosylcobinamide-phosphate guanylyltransferase: cobU.
Step 6: New starting compound: Dimethylbenzimidazole => N1-(5-Phospho-alpha-D-ribosyl)-5,6-dimethylbenzimidazole. Nicotinate D-ribonucleotide + Dimethylbenzimidazole <=> Nicotinate + N1-(5-Phospho-alpha-D-ribosyl)-5,6-dimethylbenzimidazole + H+ (R04148, EC 2.4.2.21). Catalysed by nicotinate-nucleotide--dimethylbenzimidazole phosphoribosyltransferase: cobT (G6M88_01570).
Step 7: N1-(5-Phospho-alpha-D-ribosyl)-5,6-dimethylbenzimidazole => alpha-Ribazole. Reaction R04594. No gene is listed for this step.
Step 8: Adenosine-GDP-cobinamide + alpha-Ribazole => Cobamide coenzyme. Cobamide coenzyme + GMP <=> Adenosine-GDP-cobinamide + alpha-Ribazole (R05223, EC 2.7.8.26). Catalysed by adenosylcobinamide-GDP ribazoletransferase: G6M88_01575.

## Reaction sequence 13 (genes listed for only part of it)
Step 1: GTP => 2,5-Diamino-6-(5-phospho-D-ribosylamino)pyrimidin-4(3H)-one. GTP + 4 H2O <=> Formate + 2,5-Diamino-6-(5-phospho-D-ribosylamino)pyrimidin-4(3H)-one + 2 Orthophosphate (R00425, EC 3.5.4.25). Catalysed by 3,4-dihydroxy 2-butanone 4-phosphate synthase / GTP cyclohydrolase II: ribB (G6M88_10895).
Step 2: 2,5-Diamino-6-(5-phospho-D-ribosylamino)pyrimidin-4(3H)-one => 5-Amino-6-(5'-phosphoribosylamino)uracil. 2,5-Diamino-6-(5-phospho-D-ribosylamino)pyrimidin-4(3H)-one + H2O <=> 5-Amino-6-(5'-phosphoribosylamino)uracil + Ammonia (R03459, EC 3.5.4.26). Catalysed by diaminohydroxyphosphoribosylaminopyrimidine deaminase / 5-amino-6-(5-phosphoribosylamino)uracil reductase: ribD (G6M88_02585).
Step 3: 5-Amino-6-(5'-phosphoribosylamino)uracil => 5-Amino-6-(5'-phospho-D-ribitylamino)uracil. 5-Amino-6-(5'-phospho-D-ribitylamino)uracil + NADP+ <=> 5-Amino-6-(5'-phosphoribosylamino)uracil + NADPH + H+ (R03458, EC 1.1.1.193). Catalysed by diaminohydroxyphosphoribosylaminopyrimidine deaminase / 5-amino-6-(5-phosphoribosylamino)uracil reductase: ribD.
Step 4: 5-Amino-6-(5'-phospho-D-ribitylamino)uracil => 5-Amino-6-(1-D-ribitylamino)uracil. Reaction R07280. No gene is listed for this step.

Name of this pathway: Biosynthesis of cofactors - Agrobacterium rubi
KEGG pathway arui01240
Class: Pathway map
